Methionine and cysteine metabolism in Prevotella bivia DSM 20514
Subsystem of AGORA 1.03 Prevotella bivia DSM 20514, a genome-scale metabolic model of Prevotella bivia DSM 20514. It holds 19 reactions and 9 genes.

1. S-adenosylhomocysteine nucleosidase reversible (AHCYSNS_r), EC 3.2.2.9
   S-Adenosyl-L-homocysteine + H2O <-> Adenine + S-Ribosyl-L-homocysteine  (cytosol)
   Genes: g.27853.CDS.2038 and g.27853.CDS.2038

2. ribosylhomocysteinase (RHC)
   H2O + S-Ribosyl-L-homocysteine -> L-homocysteine + D-ribose  (cytosol)

3. O-Acetyl-L-homoserine acetate-lyase (AHSERL3)
   O-Acetyl-L-homoserine + Reduced thioredoxin + thiosulfate(2-) <-> acetate + H+ + L-homocysteine + Sulfite + Oxidized thioredoxin  (cytosol)
   Genes: 868129.3.peg.1802

4. cysteine synthase (Thiosulfate) (CYSS3r)
   O-Acetyl-L-serine + Reduced thioredoxin + thiosulfate(2-) <-> acetate + L-cysteine + H+ + Sulfite + Oxidized thioredoxin  (cytosol)
   Genes: 868129.3.peg.1835

5. O-Acetyl-L-homoserine succinate-lyase (adding cysteine) (METB1), EC 2.5.1.48
   O-Acetyl-L-homoserine + L-cysteine -> acetate + L-cystathionine + H+  (cytosol)

6. Cystathionine G-Lyase (CYSTGL), EC 4.4.1.1
   L-cystathionine + H2O -> 2-Oxobutanoate + L-cysteine + Ammonium  (cytosol)

7. O-succinylhomoserine lyase (elimination), reversible (SHSL4r), EC 2.5.1.48, 4.2.99.9, 4.3.1
   H2O + O-Succinyl-L-homoserine <-> 2-Oxobutanoate + H+ + Ammonium + Succinate  (cytosol)

8. cystathionine b-lyase (CYSTL), EC 4.4.1.8
   L-cystathionine + H2O -> L-homocysteine + Ammonium + pyruvate  (cytosol)

9. Cystathionine Beta-Synthase (CYSTS), EC 4.2.1.22
   L-homocysteine + L-serine -> L-cystathionine + H2O  (cytosol)

10. Methionine Synthase (METS), EC 2.1.1.13
   5-Methyltetrahydrofolate + L-homocysteine -> H+ + L-methionine + 5,6,7,8-Tetrahydrofolate  (cytosol)

11. Methionine Adenosyltransferase (METAT), EC 2.5.1.6
   ATP + H2O + L-methionine -> S-Adenosyl-L-methionine + phosphate + Diphosphate  (cytosol)
   Genes: g.27853.CDS.1707

12. S-ribosylhomocysteine cleavage enzyme (RHCCE), EC 4.4.1.21
   S-Ribosyl-L-homocysteine -> 4,5-dihydroxy-2,3-pentanedione + L-homocysteine  (cytosol)
   Genes: g.27853.CDS.2013

13. homoserine O-trans-acetylase (HSERTA), EC 2.3.1.31
   Acetyl-CoA + L-homoserine <-> O-Acetyl-L-homoserine + CoA  (cytosol)

14. O-acetylhomoserine (thiol)-lyase (AHSERL2), EC 2.5.1.49
   O-Acetyl-L-homoserine + Hydrogen sulfide -> acetate + H+ + L-homocysteine  (cytosol)
   Genes: 868129.3.peg.1802

15. homoserine O-succinyltransferase (HSST), EC 2.3.1.46
   L-homoserine + Succinyl-CoA -> CoA + O-Succinyl-L-homoserine  (cytosol)
   Genes: 868129.3.peg.507

16. O-succinylhomoserine lyase (H2S), irreversible (SHSL2), EC 2.5.1.-, 2.5.1.48
   Hydrogen sulfide + O-Succinyl-L-homoserine -> H+ + L-homocysteine + Succinate  (cytosol)
   Genes: g.27853.CDS.1210

17. Serine acetyltransferase (EC 2.3.1.30) (SERATi)
   Acetyl-CoA + L-serine -> O-Acetyl-L-serine + CoA  (cytosol)
   Genes: 868129.3.peg.280

18. cysteine synthase (CYSS), EC 2.5.1.47, 2.5.1.65
   O-Acetyl-L-serine + Hydrogen sulfide -> acetate + L-cysteine + H+  (cytosol)
   Genes: 868129.3.peg.1835

19. L-Serine Ammonia-Lyase Ec:4.3.1.17 (r0060)
   L-serine -> Ammonium + pyruvate  (cytosol)
   Genes: g.27853.CDS.446 and g.27853.CDS.446

Genes: g.27853.CDS.2038, 868129.3.peg.1802, 868129.3.peg.1835, 868129.3.peg.507, g.27853.CDS.1707, g.27853.CDS.2013, 868129.3.peg.280, g.27853.CDS.1210, g.27853.CDS.446